One subsystem of Gut microbiome atlas model msp_0469c, a genome-scale metabolic model of Bifidobacterium scardovii (metagenomic species pangenome msp_0469c): 5 reactions.
The model file names no subsystems; reactions are grouped by the subsystem or pathway that their identifiers have in BiGG, VMH, KEGG or MetaCyc, so a group may be only a fragment of its pathway.

- NADPH + Glyoxalate + H+ → NADP + Glycolate in the cytosol. Glycolate:NADP+ oxidoreductase (EC 1.1.1.79, 1.1.1.26), no gene assigned.
- NADH + Glyoxalate + H+ → NAD + Glycolate in the cytosol. Glycolate:NAD+ oxidoreductase (EC 1.1.1.26, 1.1.1.29), no gene assigned.
- NAD + Glycine + Tetrahydrofolate ⇌ NADH + CO2 + NH3 + 5-10-Methylenetetrahydrofolate in the cytosol. glycine synthase (EC 2.1.2.10), no gene assigned.
- H2O + 2-Phosphoglycolate → Phosphate + H+ + Glycolate in the cytosol. 2-Phosphoglycolate phosphohydrolase (EC 3.1.3.18), no gene assigned.
- NAD + 1,2-Ethanediol ⇌ NADH + H+ + Glycolaldehyde in the cytosol. Glycol:NAD+ oxidoreductase (EC 1.1.1.77), no gene assigned.

Subsystem: Glyoxylate and dicarboxylate metabolism